382_genome (pavan-kumar-s/community_modelling): ubiquinol-10 biosynthesis (eukaryotic)
Organism: an organism or community that the file does not name
14 reactions and 3 genes.

- S-Adenosyl-L-methionine + 3-Hexaprenyl-4,5-dihydroxybenzoate <-> H+ + S-Adenosyl-homocysteine + 3-Hexaprenyl-4-hydroxy-5-methoxybenzoate in the cytosol. S-adenosyl-L-methionine:3-hexaprenyl-4,5-dihydroxylate O-methyltransferase (EC 2.1.1.114), encoded by NODE_1_888727_889440.
- S-Adenosyl-L-methionine + 3-Demethylubiquinone-9 <-> S-Adenosyl-homocysteine + Ubiquinone-9 in the cytosol. S-adenosyl-L-methionine:2-nonaprenyl-3-methyl-5-hydroxy-6-methoxy-1,4-benzoquinone 3-O-methyltransferase (EC 2.1.1.64), encoded by NODE_1_888727_889440.
- S-Adenosyl-L-methionine + 2-Octaprenyl-3-methyl-5-hydroxy-6-methoxy-1,4-benzoquinol <-> H+ + S-Adenosyl-homocysteine + Ubiquinol-8 in the cytosol. 5-demethylubiquinone-8 methyltransferase (EC 2.1.1.64), encoded by NODE_1_888727_889440.
- S-Adenosyl-L-methionine + 2-Octaprenyl-3-methyl-5-hydroxy-6-methoxy-1,4-benzoquinone <-> H+ + S-Adenosyl-homocysteine + Ubiquinone-8 in the cytosol. 3-demethylubiquinone-9 3-o-methyltransferase (EC 2.1.1.64), encoded by NODE_1_888727_889440.
- S-Adenosyl-L-methionine + 2-Hexaprenyl-3-methyl-5-hydroxy-6-methoxy-1,4-benzoquinone <-> S-Adenosyl-homocysteine + Ubiquinone-6 in the cytosol. S-adenosyl-L-methionine:2-hexaprenyl-3-methyl-5-hydroxy-6-methoxy-1,4-benzoquinone 3-O-methyltransferase (EC 2.1.1.114), encoded by NODE_1_888727_889440.
- S-Adenosyl-L-methionine + 3-Polyprenyl-4,5-dihydroxybenzoate <-> H+ + S-Adenosyl-homocysteine + 3-Polyprenyl-4-hydroxy-5-methoxybenzoate in the cytosol. S-adenosyl-L-methionine:3-Polyprenyl-4,5-dihydroxylate5-O-methyltransferase (EC 2.1.1.114), encoded by NODE_1_888727_889440.
- S-Adenosyl-L-methionine + 2-Polyprenyl-3-methyl-5-hydroxy-6-methoxy-1,4-benzoquinone <-> H+ + S-Adenosyl-homocysteine + Q in the cytosol. R08781 (EC 2.1.1.64), encoded by NODE_1_888727_889440.
- S-Adenosyl-L-methionine + 2-Hexaprenyl-6-methoxy-1,4-benzoquinone -> H+ + S-Adenosyl-homocysteine + 2-Hexaprenyl-3-methyl-6-methoxy-1,4-benzoquinone in the cytosol. rxn03391 (EC 2.1.1.201), encoded by NODE_1_2600514_2601266.
- S-Adenosyl-L-methionine + 2-Octaprenyl-6-methoxy-1,4-benzoquinone -> H+ + S-Adenosyl-homocysteine + 2-Octaprenyl-3-methyl-6-methoxy-1,4-benzoquinone in the cytosol. rxn03397_c0 (EC 2.1.1.201), encoded by NODE_1_2600514_2601266.
- 4-Hydroxybenzoate + all-trans-Hexaprenyl diphosphate -> PPi + H+ + 3-Hexaprenyl-4-hydroxybenzoate in the cytosol. rxn03894 (EC 2.5.1.39), encoded by NODE_1_2843376_2844236.
- 4-Hydroxybenzoate + Solanesyl diphosphate -> PPi + H+ + Nonaprenyl-4-hydroxybenzoate in the cytosol. solanesyl-diphosphate:4-hydroxybenzoate nonaprenyltransferase (EC 2.5.1.39), encoded by NODE_1_2843376_2844236.
- S-Adenosyl-L-methionine + 2-Octaprenyl-6-methoxy-1,4-benzoquinol -> H+ + S-Adenosyl-homocysteine + 2-Octaprenyl3-methyl-6-methoxy- 1,4-benzoquinol in the cytosol. 2-Octaprenyl-6-methoxy-benzoquinol methylase (EC 2.1.1.201), encoded by NODE_1_2600514_2601266.
- 7 Isopentenyldiphosphate + Farnesyldiphosphate -> 7 PPi + 7 H+ + all trans Decaprenyl diphosphate in the cytosol. (2E,6E)-farnesyl-diphosphate:isopentenyl-diphosphate farnesyltranstransferase (adding 7 isopentenyl units) (EC 2.5.1.91), no gene assigned.
- S-Adenosyl-L-methionine + 2-Polyprenyl-6-methoxy-1,4-benzoquinone -> H+ + S-Adenosyl-homocysteine + 2-Polyprenyl-3-methyl-6-methoxy-1,4-benzoquinone in the cytosol. R08774 (EC 2.1.1.201), encoded by NODE_1_2600514_2601266.

Genes: NODE_1_888727_889440, NODE_1_2600514_2601266, NODE_1_2843376_2844236